LLm2 (Chrats-Melkonian/mi_cheese): NAD Metabolism
Organism: an organism or community that the file does not name
4 reactions and 3 genes.
The model file names no subsystems; reactions are grouped by the subsystem or pathway that their identifiers have in BiGG, VMH, KEGG or MetaCyc, so a group may be only a fragment of its pathway.

reaction | equation | compartment | EC | gene rule | PMID
NMNHYD: Nicotinamide ribonucleotide phosphohydrolase | H2O + NMN -> Phosphate + N Ribosylnicotinamide C11H15N2O5 | cytosol | 3.1.3.5 | CHCC6086_ID_11_42 or CHCC6086_ID_2_159 | -
PNP: Purine nucleoside phosphorylase | Phosphate + N Ribosylnicotinamide C11H15N2O5 <-> H+ + Nicotinamide + Alpha-D-Ribose 1-phosphate | cytosol | 2.4.2.1 | CHCC6086_ID_3_149 | -
NP1: Nucleotide phosphatase | H+ + Nicotinate + Alpha-D-Ribose 1-phosphate -> Phosphate + Nicotinate D-ribonucleoside | cytosol | 2.4.2.1 | - | -
NICRNS: Nicotinate D-ribonucleotide synthase (ATP) | ATP + Nicotinate D-ribonucleoside -> ADP + H+ + Nicotinate D-ribonucleotide | cytosol | 2.7.1.173 | CHCC6086_ID_11_42 or CHCC6086_ID_2_159 | -